Path2Models BMID000000140499: Reactions with no subsystem (part 74 of 76)
Organism: Bacillus cereus (strain AH820)
771 reactions and 20000 genes.

reaction | equation | compartment | EC | gene rule | PMID
MNXR36219_i | 2'-deoxynucleoside 5'-phosphate (0) + ADP <-> ATP + deoxyribonucleoside | intracellular | 2.7.1.145 | MetaCyc_GHSL_20_MONOMER or MetaCyc_GHSL_20_MONOMER_100 or MetaCyc_GHSL_20_MONOMER_101 or MetaCyc_GHSL_20_MONOMER_102 or MetaCyc_GHSL_20_MONOMER_103 or MetaCyc_GHSL_20_MONOMER_104 or MetaCyc_GHSL_20_MONOMER_105 or MetaCyc_GHSL_20_MONOMER_106 or MetaCyc_GHSL_20_MONOMER_107 or MetaCyc_GHSL_20_MONOMER_108 or MetaCyc_GHSL_20_MONOMER_109 or MetaCyc_GHSL_20_MONOMER_110 or MetaCyc_GHSL_20_MONOMER_111 or MetaCyc_GHSL_20_MONOMER_112 or MetaCyc_GHSL_20_MONOMER_113 or MetaCyc_GHSL_20_MONOMER_114 or MetaCyc_GHSL_20_MONOMER_115 or MetaCyc_GHSL_20_MONOMER_116 or MetaCyc_GHSL_20_MONOMER_117 or MetaCyc_GHSL_20_MONOMER_118 or MetaCyc_GHSL_20_MONOMER_119 or MetaCyc_GHSL_20_MONOMER_120 or MetaCyc_GHSL_20_MONOMER_121 or MetaCyc_GHSL_20_MONOMER_122 or MetaCyc_GHSL_20_MONOMER_123 or MetaCyc_GHSL_20_MONOMER_124 or MetaCyc_GHSL_20_MONOMER_125 or MetaCyc_GHSL_20_MONOMER_126 or MetaCyc_GHSL_20_MONOMER_127 or MetaCyc_GHSL_20_MONOMER_128 or MetaCyc_GHSL_20_MONOMER_129 or MetaCyc_GHSL_20_MONOMER_130 or MetaCyc_GHSL_20_MONOMER_131 or MetaCyc_GHSL_20_MONOMER_132 or MetaCyc_GHSL_20_MONOMER_133 or MetaCyc_GHSL_20_MONOMER_134 or MetaCyc_GHSL_20_MONOMER_135 or MetaCyc_GHSL_20_MONOMER_136 or MetaCyc_GHSL_20_MONOMER_137 or MetaCyc_GHSL_20_MONOMER_138 or MetaCyc_GHSL_20_MONOMER_139 or MetaCyc_GHSL_20_MONOMER_140 or MetaCyc_GHSL_20_MONOMER_141 or MetaCyc_GHSL_20_MONOMER_142 or MetaCyc_GHSL_20_MONOMER_143 or MetaCyc_GHSL_20_MONOMER_144 or MetaCyc_GHSL_20_MONOMER_145 or MetaCyc_GHSL_20_MONOMER_146 or MetaCyc_GHSL_20_MONOMER_147 or MetaCyc_GHSL_20_MONOMER_148 or MetaCyc_GHSL_20_MONOMER_149 or MetaCyc_GHSL_20_MONOMER_150 or MetaCyc_GHSL_20_MONOMER_151 or MetaCyc_GHSL_20_MONOMER_152 or MetaCyc_GHSL_20_MONOMER_153 or MetaCyc_GHSL_20_MONOMER_154 or MetaCyc_GHSL_20_MONOMER_155 or MetaCyc_GHSL_20_MONOMER_156 or MetaCyc_GHSL_20_MONOMER_157 or MetaCyc_GHSL_20_MONOMER_158 or MetaCyc_GHSL_20_MONOMER_159 or MetaCyc_GHSL_20_MONOMER_160 or MetaCyc_GHSL_20_MONOMER_161 or MetaCyc_GHSL_20_MONOMER_162 or MetaCyc_GHSL_20_MONOMER_163 or MetaCyc_GHSL_20_MONOMER_164 or MetaCyc_GHSL_20_MONOMER_165 or MetaCyc_GHSL_20_MONOMER_166 or MetaCyc_GHSL_20_MONOMER_167 or MetaCyc_GHSL_20_MONOMER_168 or MetaCyc_GHSL_20_MONOMER_169 or MetaCyc_GHSL_20_MONOMER_170 or MetaCyc_GHSL_20_MONOMER_171 or MetaCyc_GHSL_20_MONOMER_172 or MetaCyc_GHSL_20_MONOMER_173 or MetaCyc_GHSL_20_MONOMER_174 or MetaCyc_GHSL_20_MONOMER_175 or MetaCyc_GHSL_20_MONOMER_176 or MetaCyc_GHSL_20_MONOMER_177 or MetaCyc_GHSL_20_MONOMER_178 or MetaCyc_GHSL_20_MONOMER_179 or MetaCyc_GHSL_20_MONOMER_180 or MetaCyc_GHSL_20_MONOMER_181 or MetaCyc_GHSL_20_MONOMER_182 or MetaCyc_GHSL_20_MONOMER_183 or MetaCyc_GHSL_20_MONOMER_184 or MetaCyc_GHSL_20_MONOMER_185 or MetaCyc_GHSL_20_MONOMER_186 or MetaCyc_GHSL_20_MONOMER_187 or MetaCyc_GHSL_20_MONOMER_188 or MetaCyc_GHSL_20_MONOMER_189 or MetaCyc_GHSL_20_MONOMER_190 or MetaCyc_GHSL_20_MONOMER_191 or MetaCyc_GHSL_20_MONOMER_192 or MetaCyc_GHSL_20_MONOMER_193 or MetaCyc_GHSL_20_MONOMER_194 or MetaCyc_GHSL_20_MONOMER_195 or MetaCyc_GHSL_20_MONOMER_196 or MetaCyc_GHSL_20_MONOMER_197 or MetaCyc_GHSL_20_MONOMER_198 or MetaCyc_GHSL_20_MONOMER_199 or MetaCyc_GHSL_20_MONOMER_200 or MetaCyc_GHSL_20_MONOMER_201 or MetaCyc_GHSL_20_MONOMER_202 or MetaCyc_GHSL_20_MONOMER_203 or MetaCyc_GHSL_20_MONOMER_204 or MetaCyc_GHSL_20_MONOMER_205 or MetaCyc_GHSL_20_MONOMER_206 or MetaCyc_GHSL_20_MONOMER_207 or MetaCyc_GHSL_20_MONOMER_208 or MetaCyc_GHSL_20_MONOMER_209 or MetaCyc_GHSL_20_MONOMER_210 or MetaCyc_GHSL_20_MONOMER_211 or MetaCyc_GHSL_20_MONOMER_212 or MetaCyc_GHSL_20_MONOMER_213 or MetaCyc_GHSL_20_MONOMER_214 or MetaCyc_GHSL_20_MONOMER_215 or MetaCyc_GHSL_20_MONOMER_216 or MetaCyc_GHSL_20_MONOMER_217 or MetaCyc_GHSL_20_MONOMER_218 or MetaCyc_GHSL_20_MONOMER_219 or MetaCyc_GHSL_20_MONOMER_220 or MetaCyc_GHSL_20_MONOMER_221 or MetaCyc_GHSL_20_MONOMER_222 or MetaCyc_GHSL_20_MONOMER_223 or MetaCyc_GHSL_20_MONOMER_224 or MetaCyc_GHSL_20_MONOMER_225 or MetaCyc_GHSL_20_MONOMER_226 or MetaCyc_GHSL_20_MONOMER_227 or MetaCyc_GHSL_20_MONOMER_228 or MetaCyc_GHSL_20_MONOMER_229 or MetaCyc_GHSL_20_MONOMER_230 or MetaCyc_GHSL_20_MONOMER_231 or MetaCyc_GHSL_20_MONOMER_232 or MetaCyc_GHSL_20_MONOMER_233 or MetaCyc_GHSL_20_MONOMER_234 or MetaCyc_GHSL_20_MONOMER_235 or MetaCyc_GHSL_20_MONOMER_236 or MetaCyc_GHSL_20_MONOMER_237 or MetaCyc_GHSL_20_MONOMER_238 or MetaCyc_GHSL_20_MONOMER_239 or MetaCyc_GHSL_20_MONOMER_240 or MetaCyc_GHSL_20_MONOMER_241 or MetaCyc_GHSL_20_MONOMER_242 or MetaCyc_GHSL_20_MONOMER_243 or MetaCyc_GHSL_20_MONOMER_244 or MetaCyc_GHSL_20_MONOMER_245 or MetaCyc_GHSL_20_MONOMER_246 or MetaCyc_GHSL_20_MONOMER_247 or MetaCyc_GHSL_20_MONOMER_248 or MetaCyc_GHSL_20_MONOMER_249 or MetaCyc_GHSL_20_MONOMER_250 or MetaCyc_GHSL_20_MONOMER_251 or MetaCyc_GHSL_20_MONOMER_252 or MetaCyc_GHSL_20_MONOMER_253 or MetaCyc_GHSL_20_MONOMER_254 or MetaCyc_GHSL_20_MONOMER_255 or MetaCyc_GHSL_20_MONOMER_256 or MetaCyc_GHSL_20_MONOMER_257 or MetaCyc_GHSL_20_MONOMER_258 or MetaCyc_GHSL_20_MONOMER_259 or MetaCyc_GHSL_20_MONOMER_260 or MetaCyc_GHSL_20_MONOMER_261 or MetaCyc_GHSL_20_MONOMER_262 or MetaCyc_GHSL_20_MONOMER_263 or MetaCyc_GHSL_20_MONOMER_264 or MetaCyc_GHSL_20_MONOMER_265 or MetaCyc_GHSL_20_MONOMER_266 or MetaCyc_GHSL_20_MONOMER_267 or MetaCyc_GHSL_20_MONOMER_268 or MetaCyc_GHSL_20_MONOMER_269 or MetaCyc_GHSL_20_MONOMER_270 or MetaCyc_GHSL_20_MONOMER_271 or MetaCyc_GHSL_20_MONOMER_272 or MetaCyc_GHSL_20_MONOMER_273 or MetaCyc_GHSL_20_MONOMER_274 or MetaCyc_GHSL_20_MONOMER_275 or MetaCyc_GHSL_20_MONOMER_276 or MetaCyc_GHSL_20_MONOMER_277 or MetaCyc_GHSL_20_MONOMER_278 or MetaCyc_GHSL_20_MONOMER_279 or MetaCyc_GHSL_20_MONOMER_280 or MetaCyc_GHSL_20_MONOMER_281 or MetaCyc_GHSL_20_MONOMER_282 or MetaCyc_GHSL_20_MONOMER_283 or MetaCyc_GHSL_20_MONOMER_284 or MetaCyc_GHSL_20_MONOMER_285 or MetaCyc_GHSL_20_MONOMER_286 or MetaCyc_GHSL_20_MONOMER_287 or MetaCyc_GHSL_20_MONOMER_288 or MetaCyc_GHSL_20_MONOMER_289 or MetaCyc_GHSL_20_MONOMER_290 or MetaCyc_GHSL_20_MONOMER_291 or MetaCyc_GHSL_20_MONOMER_292 or MetaCyc_GHSL_20_MONOMER_293 or MetaCyc_GHSL_20_MONOMER_294 or MetaCyc_GHSL_20_MONOMER_295 or MetaCyc_GHSL_20_MONOMER_296 or MetaCyc_GHSL_20_MONOMER_297 or MetaCyc_GHSL_20_MONOMER_298 or MetaCyc_GHSL_20_MONOMER_299 or MetaCyc_GHSL_20_MONOMER_300 or MetaCyc_GHSL_20_MONOMER_301 or MetaCyc_GHSL_20_MONOMER_302 or MetaCyc_GHSL_20_MONOMER_303 or MetaCyc_GHSL_20_MONOMER_304 or MetaCyc_GHSL_20_MONOMER_305 or MetaCyc_GHSL_20_MONOMER_306 or MetaCyc_GHSL_20_MONOMER_307 or MetaCyc_GHSL_20_MONOMER_308 or MetaCyc_GHSL_20_MONOMER_309 or MetaCyc_GHSL_20_MONOMER_310 or MetaCyc_GHSL_20_MONOMER_311 or MetaCyc_GHSL_20_MONOMER_312 or MetaCyc_GHSL_20_MONOMER_313 or MetaCyc_GHSL_20_MONOMER_314 or MetaCyc_GHSL_20_MONOMER_315 or MetaCyc_GHSL_20_MONOMER_316 or MetaCyc_GHSL_20_MONOMER_317 or MetaCyc_GHSL_20_MONOMER_318 or MetaCyc_GHSL_20_MONOMER_319 or MetaCyc_GHSL_20_MONOMER_320 or MetaCyc_GHSL_20_MONOMER_321 or MetaCyc_GHSL_20_MONOMER_322 or MetaCyc_GHSL_20_MONOMER_323 or MetaCyc_GHSL_20_MONOMER_324 or MetaCyc_GHSL_20_MONOMER_325 or MetaCyc_GHSL_20_MONOMER_326 or MetaCyc_GHSL_20_MONOMER_327 or MetaCyc_GHSL_20_MONOMER_328 or MetaCyc_GHSL_20_MONOMER_329 or MetaCyc_GHSL_20_MONOMER_330 or MetaCyc_GHSL_20_MONOMER_331 or MetaCyc_GHSL_20_MONOMER_332 or MetaCyc_GHSL_20_MONOMER_333 or MetaCyc_GHSL_20_MONOMER_334 or MetaCyc_GHSL_20_MONOMER_335 or MetaCyc_GHSL_20_MONOMER_336 or MetaCyc_GHSL_20_MONOMER_337 or MetaCyc_GHSL_20_MONOMER_338 or MetaCyc_GHSL_20_MONOMER_339 or MetaCyc_GHSL_20_MONOMER_340 or MetaCyc_GHSL_21_MONOMER | -
MNXR20621_i | 2 H2O + 2 a phenoxyl radical of a phenolic donor <-> a phenolic donor + hydrogen peroxide | intracellular | 1.11.1.7 | MetaCyc_GHSL_5498_MONOMER | -
MNXR63873_i | single-stranded DNA <-> a short RNA Segment | intracellular | 2.7.7.- | MetaCyc_GHSL_4328_MONOMER | -
MNXR24190_i | a 3' half-tRNA molecule with a hydroxyl on its 5' end <-> a ligated tRNA | intracellular | 6.5.1.- | MetaCyc_GHSL_2917_MONOMER or MetaCyc_GHSL_4833_MONOMER | -
MNXR9565_i | H(+) + H2O + guanidine + (S)-1-pyrroline-5-carboxylate <-> H(+) + N(omega)-hydroxyarginine | intracellular | 1.14.11.34 | - | -
MNXR19648_i | an AP(apurinic or apyrimidinic) site created by glycosylic bond cleavage <-> AP site removed from DNA | intracellular | 3.1.21.2 | MetaCyc_GHSL_4319_MONOMER | -
MNXR20475_i | H(+) + a kanamycin-3-phosphate + ADP <-> kanamycins + ATP | intracellular | 2.7.1.95 | MetaCyc_GHSL_3127_MONOMER or MetaCyc_GHSL_4831_MONOMER | -
MNXR62124_i | (S)-4,5-dihydroxypentane-2,3-dione <-> (2R,4S)-2-methyl-2,4-dihydroxydihydrofuran-3-one | intracellular | - | - | -
MNXR62125_i | H2O + (2R,4S)-2-methyl-2,4-dihydroxydihydrofuran-3-one <-> (2R,4S)-2-methyltetrahydrofuran-2,3,3,4-tetrol | intracellular | - | - | -
MNXR2316_i | (6R)-5,10-methenyltetrahydrofolate + ADP + phosphate <-> (6S)-5-formyltetrahydrofolate(2-) + ATP | intracellular | 6.3.3.2 | MetaCyc_GHSL_4298_MONOMER | -
MNXR61838_i | ATP + double-stranded DNA <-> a negatively supercoiled DNA + ADP + phosphate | intracellular | 5.99.1.3 | MetaCyc_GHSL_5_MONOMER or MetaCyc_GHSL_5_MONOMER_100 or MetaCyc_GHSL_5_MONOMER_101 or MetaCyc_GHSL_5_MONOMER_102 or MetaCyc_GHSL_5_MONOMER_103 or MetaCyc_GHSL_5_MONOMER_104 or MetaCyc_GHSL_5_MONOMER_105 or MetaCyc_GHSL_5_MONOMER_106 or MetaCyc_GHSL_5_MONOMER_107 or MetaCyc_GHSL_5_MONOMER_108 or MetaCyc_GHSL_5_MONOMER_109 or MetaCyc_GHSL_5_MONOMER_110 or MetaCyc_GHSL_5_MONOMER_111 or MetaCyc_GHSL_5_MONOMER_112 or MetaCyc_GHSL_5_MONOMER_113 or MetaCyc_GHSL_5_MONOMER_114 or MetaCyc_GHSL_5_MONOMER_115 or MetaCyc_GHSL_5_MONOMER_116 or MetaCyc_GHSL_5_MONOMER_117 or MetaCyc_GHSL_5_MONOMER_118 or MetaCyc_GHSL_5_MONOMER_119 or MetaCyc_GHSL_5_MONOMER_120 or MetaCyc_GHSL_5_MONOMER_121 or MetaCyc_GHSL_5_MONOMER_122 or MetaCyc_GHSL_5_MONOMER_123 or MetaCyc_GHSL_5_MONOMER_124 or MetaCyc_GHSL_5_MONOMER_125 or MetaCyc_GHSL_5_MONOMER_126 or MetaCyc_GHSL_5_MONOMER_127 or MetaCyc_GHSL_5_MONOMER_128 or MetaCyc_GHSL_5_MONOMER_129 or MetaCyc_GHSL_5_MONOMER_130 or MetaCyc_GHSL_5_MONOMER_131 or MetaCyc_GHSL_5_MONOMER_132 or MetaCyc_GHSL_5_MONOMER_133 or MetaCyc_GHSL_5_MONOMER_134 or MetaCyc_GHSL_5_MONOMER_135 or MetaCyc_GHSL_5_MONOMER_136 or MetaCyc_GHSL_5_MONOMER_137 or MetaCyc_GHSL_5_MONOMER_138 or MetaCyc_GHSL_5_MONOMER_139 or MetaCyc_GHSL_5_MONOMER_140 or MetaCyc_GHSL_5_MONOMER_141 or MetaCyc_GHSL_5_MONOMER_142 or MetaCyc_GHSL_5_MONOMER_143 or MetaCyc_GHSL_5_MONOMER_144 or MetaCyc_GHSL_5_MONOMER_145 or MetaCyc_GHSL_5_MONOMER_146 or MetaCyc_GHSL_5_MONOMER_147 or MetaCyc_GHSL_5_MONOMER_148 or MetaCyc_GHSL_5_MONOMER_149 or MetaCyc_GHSL_5_MONOMER_150 or MetaCyc_GHSL_5_MONOMER_151 or MetaCyc_GHSL_5_MONOMER_152 or MetaCyc_GHSL_5_MONOMER_153 or MetaCyc_GHSL_5_MONOMER_154 or MetaCyc_GHSL_5_MONOMER_155 or MetaCyc_GHSL_5_MONOMER_156 or MetaCyc_GHSL_5_MONOMER_157 or MetaCyc_GHSL_5_MONOMER_158 or MetaCyc_GHSL_5_MONOMER_159 or MetaCyc_GHSL_5_MONOMER_160 or MetaCyc_GHSL_5_MONOMER_161 or MetaCyc_GHSL_5_MONOMER_162 or MetaCyc_GHSL_5_MONOMER_163 or MetaCyc_GHSL_5_MONOMER_164 or MetaCyc_GHSL_5_MONOMER_165 or MetaCyc_GHSL_5_MONOMER_166 or MetaCyc_GHSL_5_MONOMER_167 or MetaCyc_GHSL_5_MONOMER_168 or MetaCyc_GHSL_5_MONOMER_169 or MetaCyc_GHSL_5_MONOMER_170 or MetaCyc_GHSL_5_MONOMER_171 or MetaCyc_GHSL_5_MONOMER_172 or MetaCyc_GHSL_5_MONOMER_173 or MetaCyc_GHSL_5_MONOMER_174 or MetaCyc_GHSL_5_MONOMER_175 or MetaCyc_GHSL_5_MONOMER_176 or MetaCyc_GHSL_5_MONOMER_177 or MetaCyc_GHSL_5_MONOMER_178 or MetaCyc_GHSL_5_MONOMER_179 or MetaCyc_GHSL_5_MONOMER_180 or MetaCyc_GHSL_5_MONOMER_181 or MetaCyc_GHSL_5_MONOMER_182 or MetaCyc_GHSL_5_MONOMER_183 or MetaCyc_GHSL_5_MONOMER_184 or MetaCyc_GHSL_5_MONOMER_185 or MetaCyc_GHSL_5_MONOMER_186 or MetaCyc_GHSL_5_MONOMER_187 or MetaCyc_GHSL_5_MONOMER_188 or MetaCyc_GHSL_5_MONOMER_189 or MetaCyc_GHSL_5_MONOMER_190 or MetaCyc_GHSL_5_MONOMER_191 or MetaCyc_GHSL_5_MONOMER_192 or MetaCyc_GHSL_5_MONOMER_193 or MetaCyc_GHSL_5_MONOMER_194 or MetaCyc_GHSL_5_MONOMER_195 or MetaCyc_GHSL_5_MONOMER_196 or MetaCyc_GHSL_5_MONOMER_197 or MetaCyc_GHSL_5_MONOMER_198 or MetaCyc_GHSL_5_MONOMER_199 or MetaCyc_GHSL_5_MONOMER_200 or MetaCyc_GHSL_5_MONOMER_201 or MetaCyc_GHSL_5_MONOMER_202 or MetaCyc_GHSL_5_MONOMER_203 or MetaCyc_GHSL_5_MONOMER_204 or MetaCyc_GHSL_5_MONOMER_205 or MetaCyc_GHSL_5_MONOMER_206 or MetaCyc_GHSL_5_MONOMER_207 or MetaCyc_GHSL_5_MONOMER_208 or MetaCyc_GHSL_5_MONOMER_209 or MetaCyc_GHSL_5_MONOMER_210 or MetaCyc_GHSL_5_MONOMER_211 or MetaCyc_GHSL_5_MONOMER_212 or MetaCyc_GHSL_5_MONOMER_213 or MetaCyc_GHSL_5_MONOMER_214 or MetaCyc_GHSL_5_MONOMER_215 or MetaCyc_GHSL_5_MONOMER_216 or MetaCyc_GHSL_5_MONOMER_217 or MetaCyc_GHSL_5_MONOMER_218 or MetaCyc_GHSL_5_MONOMER_219 or MetaCyc_GHSL_5_MONOMER_220 or MetaCyc_GHSL_5_MONOMER_221 or MetaCyc_GHSL_5_MONOMER_222 or MetaCyc_GHSL_5_MONOMER_223 or MetaCyc_GHSL_5_MONOMER_224 or MetaCyc_GHSL_5_MONOMER_225 or MetaCyc_GHSL_5_MONOMER_226 or MetaCyc_GHSL_5_MONOMER_227 or MetaCyc_GHSL_5_MONOMER_228 or MetaCyc_GHSL_5_MONOMER_229 or MetaCyc_GHSL_5_MONOMER_230 or MetaCyc_GHSL_5_MONOMER_231 or MetaCyc_GHSL_5_MONOMER_232 or MetaCyc_GHSL_5_MONOMER_233 or MetaCyc_GHSL_5_MONOMER_234 or MetaCyc_GHSL_5_MONOMER_235 or MetaCyc_GHSL_5_MONOMER_236 or MetaCyc_GHSL_5_MONOMER_237 or MetaCyc_GHSL_5_MONOMER_238 or MetaCyc_GHSL_5_MONOMER_239 or MetaCyc_GHSL_5_MONOMER_240 or MetaCyc_GHSL_5_MONOMER_241 or MetaCyc_GHSL_5_MONOMER_242 or MetaCyc_GHSL_5_MONOMER_243 or MetaCyc_GHSL_5_MONOMER_244 or MetaCyc_GHSL_5_MONOMER_245 or MetaCyc_GHSL_5_MONOMER_246 or MetaCyc_GHSL_5_MONOMER_247 or MetaCyc_GHSL_5_MONOMER_248 or MetaCyc_GHSL_5_MONOMER_249 or MetaCyc_GHSL_5_MONOMER_250 or MetaCyc_GHSL_5_MONOMER_251 or MetaCyc_GHSL_5_MONOMER_252 or MetaCyc_GHSL_5_MONOMER_253 or MetaCyc_GHSL_5_MONOMER_254 or MetaCyc_GHSL_5_MONOMER_255 or MetaCyc_GHSL_5_MONOMER_256 or MetaCyc_GHSL_5_MONOMER_257 or MetaCyc_GHSL_5_MONOMER_258 or MetaCyc_GHSL_5_MONOMER_259 or MetaCyc_GHSL_5_MONOMER_260 or MetaCyc_GHSL_5_MONOMER_261 or MetaCyc_GHSL_5_MONOMER_262 or MetaCyc_GHSL_5_MONOMER_263 or MetaCyc_GHSL_5_MONOMER_264 or MetaCyc_GHSL_5_MONOMER_265 or MetaCyc_GHSL_5_MONOMER_266 or MetaCyc_GHSL_5_MONOMER_267 or MetaCyc_GHSL_5_MONOMER_268 or MetaCyc_GHSL_5_MONOMER_269 or MetaCyc_GHSL_5_MONOMER_270 or MetaCyc_GHSL_5_MONOMER_271 or MetaCyc_GHSL_5_MONOMER_272 or MetaCyc_GHSL_5_MONOMER_273 or MetaCyc_GHSL_5_MONOMER_274 or MetaCyc_GHSL_5_MONOMER_275 or MetaCyc_GHSL_5_MONOMER_276 or MetaCyc_GHSL_5_MONOMER_277 or MetaCyc_GHSL_5_MONOMER_278 or MetaCyc_GHSL_5_MONOMER_279 or MetaCyc_GHSL_5_MONOMER_280 or MetaCyc_GHSL_5_MONOMER_281 or MetaCyc_GHSL_5_MONOMER_282 or MetaCyc_GHSL_5_MONOMER_283 or MetaCyc_GHSL_5_MONOMER_284 or MetaCyc_GHSL_5_MONOMER_285 or MetaCyc_GHSL_5_MONOMER_286 or MetaCyc_GHSL_5_MONOMER_287 or MetaCyc_GHSL_5_MONOMER_288 or MetaCyc_GHSL_5_MONOMER_289 or MetaCyc_GHSL_5_MONOMER_290 or MetaCyc_GHSL_5_MONOMER_291 or MetaCyc_GHSL_5_MONOMER_292 or MetaCyc_GHSL_5_MONOMER_293 or MetaCyc_GHSL_5_MONOMER_294 or MetaCyc_GHSL_5_MONOMER_295 or MetaCyc_GHSL_5_MONOMER_296 or MetaCyc_GHSL_5_MONOMER_297 or MetaCyc_GHSL_5_MONOMER_298 or MetaCyc_GHSL_5_MONOMER_299 or MetaCyc_GHSL_5_MONOMER_300 or MetaCyc_GHSL_5_MONOMER_301 or MetaCyc_GHSL_5_MONOMER_302 or MetaCyc_GHSL_5_MONOMER_303 or MetaCyc_GHSL_5_MONOMER_304 or MetaCyc_GHSL_5_MONOMER_305 or MetaCyc_GHSL_5_MONOMER_306 or MetaCyc_GHSL_5_MONOMER_307 or MetaCyc_GHSL_5_MONOMER_308 or MetaCyc_GHSL_5_MONOMER_309 or MetaCyc_GHSL_5_MONOMER_310 or MetaCyc_GHSL_5_MONOMER_311 or MetaCyc_GHSL_5_MONOMER_312 or MetaCyc_GHSL_5_MONOMER_313 or MetaCyc_GHSL_5_MONOMER_314 or MetaCyc_GHSL_5_MONOMER_315 or MetaCyc_GHSL_5_MONOMER_316 or MetaCyc_GHSL_5_MONOMER_317 or MetaCyc_GHSL_5_MONOMER_318 or MetaCyc_GHSL_5_MONOMER_319 or MetaCyc_GHSL_5_MONOMER_320 or MetaCyc_GHSL_5_MONOMER_321 or MetaCyc_GHSL_5_MONOMER_322 or MetaCyc_GHSL_5_MONOMER_323 or MetaCyc_GHSL_5_MONOMER_324 or MetaCyc_GHSL_5_MONOMER_325 or MetaCyc_GHSL_5_MONOMER_326 or MetaCyc_GHSL_5_MONOMER_327 or MetaCyc_GHSL_5_MONOMER_328 or MetaCyc_GHSL_5_MONOMER_329 or MetaCyc_GHSL_5_MONOMER_330 or MetaCyc_GHSL_5_MONOMER_331 or MetaCyc_GHSL_5_MONOMER_332 or MetaCyc_GHSL_5_MONOMER_333 or MetaCyc_GHSL_5_MONOMER_334 or MetaCyc_GHSL_5_MONOMER_335 or MetaCyc_GHSL_5_MONOMER_336 or MetaCyc_GHSL_5_MONOMER_337 or MetaCyc_GHSL_5_MONOMER_338 or MetaCyc_GHSL_5_MONOMER_339 or MetaCyc_GHSL_5_MONOMER_340 or MetaCyc_GHSL_5_MONOMER_341 or MetaCyc_GHSL_5_MONOMER_342 or MetaCyc_GHSL_5_MONOMER_343 or MetaCyc_GHSL_5_MONOMER_344 or MetaCyc_GHSL_5_MONOMER_345 or MetaCyc_GHSL_5_MONOMER_346 or MetaCyc_GHSL_5_MONOMER_347 or MetaCyc_GHSL_5_MONOMER_348 or MetaCyc_GHSL_5_MONOMER_349 or MetaCyc_GHSL_5_MONOMER_350 or MetaCyc_GHSL_5_MONOMER_351 or MetaCyc_GHSL_5_MONOMER_352 or MetaCyc_GHSL_5_MONOMER_353 or MetaCyc_GHSL_5_MONOMER_354 or MetaCyc_GHSL_5_MONOMER_355 or MetaCyc_GHSL_5_MONOMER_356 or MetaCyc_GHSL_5_MONOMER_357 or MetaCyc_GHSL_5_MONOMER_358 or MetaCyc_GHSL_5_MONOMER_359 or MetaCyc_GHSL_5_MONOMER_360 or MetaCyc_GHSL_5_MONOMER_361 or MetaCyc_GHSL_5_MONOMER_362 or MetaCyc_GHSL_5_MONOMER_363 or MetaCyc_GHSL_5_MONOMER_364 or MetaCyc_GHSL_5_MONOMER_365 or MetaCyc_GHSL_5_MONOMER_366 or MetaCyc_GHSL_5_MONOMER_367 or MetaCyc_GHSL_5_MONOMER_368 or MetaCyc_GHSL_5_MONOMER_369 or MetaCyc_GHSL_5_MONOMER_370 or MetaCyc_GHSL_5_MONOMER_371 or MetaCyc_GHSL_5_MONOMER_372 or MetaCyc_GHSL_5_MONOMER_373 or MetaCyc_GHSL_5_MONOMER_374 or MetaCyc_GHSL_5_MONOMER_375 or MetaCyc_GHSL_5_MONOMER_376 or MetaCyc_GHSL_5_MONOMER_377 or MetaCyc_GHSL_5_MONOMER_378 or MetaCyc_GHSL_5_MONOMER_379 or MetaCyc_GHSL_5_MONOMER_380 or MetaCyc_GHSL_5_MONOMER_381 or MetaCyc_GHSL_5_MONOMER_382 or MetaCyc_GHSL_5_MONOMER_383 or MetaCyc_GHSL_5_MONOMER_384 or MetaCyc_GHSL_5_MONOMER_385 or MetaCyc_GHSL_5_MONOMER_386 or MetaCyc_GHSL_5_MONOMER_387 or MetaCyc_GHSL_5_MONOMER_388 or MetaCyc_GHSL_5_MONOMER_389 or MetaCyc_GHSL_5_MONOMER_390 or MetaCyc_GHSL_5_MONOMER_391 or MetaCyc_GHSL_5_MONOMER_392 or MetaCyc_GHSL_5_MONOMER_393 or MetaCyc_GHSL_5_MONOMER_394 or MetaCyc_GHSL_5_MONOMER_395 or MetaCyc_GHSL_5_MONOMER_396 or MetaCyc_GHSL_5_MONOMER_397 or MetaCyc_GHSL_5_MONOMER_398 or MetaCyc_GHSL_5_MONOMER_399 or MetaCyc_GHSL_5_MONOMER_400 or MetaCyc_GHSL_5_MONOMER_401 or MetaCyc_GHSL_5_MONOMER_402 or MetaCyc_GHSL_5_MONOMER_403 or MetaCyc_GHSL_5_MONOMER_404 or MetaCyc_GHSL_5_MONOMER_405 or MetaCyc_GHSL_5_MONOMER_406 or MetaCyc_GHSL_5_MONOMER_407 or MetaCyc_GHSL_5_MONOMER_408 or MetaCyc_GHSL_5_MONOMER_409 or MetaCyc_GHSL_5_MONOMER_410 or MetaCyc_GHSL_5_MONOMER_411 or MetaCyc_GHSL_5_MONOMER_412 or MetaCyc_GHSL_5_MONOMER_413 or MetaCyc_GHSL_5_MONOMER_414 or MetaCyc_GHSL_5_MONOMER_415 or MetaCyc_GHSL_5_MONOMER_416 or MetaCyc_GHSL_5_MONOMER_417 or MetaCyc_GHSL_5_MONOMER_418 or MetaCyc_GHSL_5_MONOMER_419 or MetaCyc_GHSL_5_MONOMER_420 or MetaCyc_GHSL_5_MONOMER_421 or MetaCyc_GHSL_5_MONOMER_422 or MetaCyc_GHSL_5_MONOMER_423 or MetaCyc_GHSL_5_MONOMER_424 or MetaCyc_GHSL_5_MONOMER_425 or MetaCyc_GHSL_5_MONOMER_426 or MetaCyc_GHSL_5_MONOMER_427 or MetaCyc_GHSL_5_MONOMER_428 or MetaCyc_GHSL_5_MONOMER_429 or MetaCyc_GHSL_5_MONOMER_430 or MetaCyc_GHSL_5_MONOMER_431 or MetaCyc_GHSL_5_MONOMER_432 or MetaCyc_GHSL_5_MONOMER_433 or MetaCyc_GHSL_5_MONOMER_434 or MetaCyc_GHSL_5_MONOMER_435 or MetaCyc_GHSL_5_MONOMER_436 or MetaCyc_GHSL_5_MONOMER_437 or MetaCyc_GHSL_5_MONOMER_438 or MetaCyc_GHSL_5_MONOMER_439 or MetaCyc_GHSL_5_MONOMER_440 or MetaCyc_GHSL_5_MONOMER_441 or MetaCyc_GHSL_5_MONOMER_442 or MetaCyc_GHSL_5_MONOMER_443 or MetaCyc_GHSL_5_MONOMER_444 or MetaCyc_GHSL_5_MONOMER_445 or MetaCyc_GHSL_5_MONOMER_446 or MetaCyc_GHSL_5_MONOMER_447 or MetaCyc_GHSL_5_MONOMER_448 or MetaCyc_GHSL_5_MONOMER_449 or MetaCyc_GHSL_5_MONOMER_450 or MetaCyc_GHSL_5_MONOMER_451 or MetaCyc_GHSL_5_MONOMER_452 or MetaCyc_GHSL_5_MONOMER_453 or MetaCyc_GHSL_5_MONOMER_454 or MetaCyc_GHSL_5_MONOMER_455 or MetaCyc_GHSL_5_MONOMER_456 or MetaCyc_GHSL_5_MONOMER_457 or MetaCyc_GHSL_5_MONOMER_458 or MetaCyc_GHSL_5_MONOMER_459 or MetaCyc_GHSL_5_MONOMER_460 or MetaCyc_GHSL_5_MONOMER_461 or MetaCyc_GHSL_5_MONOMER_462 or MetaCyc_GHSL_5_MONOMER_463 or MetaCyc_GHSL_5_MONOMER_464 or MetaCyc_GHSL_5_MONOMER_465 or MetaCyc_GHSL_5_MONOMER_466 or MetaCyc_GHSL_5_MONOMER_467 or MetaCyc_GHSL_5_MONOMER_468 or MetaCyc_GHSL_5_MONOMER_469 or MetaCyc_GHSL_5_MONOMER_470 or MetaCyc_GHSL_5_MONOMER_471 or MetaCyc_GHSL_5_MONOMER_472 or MetaCyc_GHSL_5_MONOMER_473 or MetaCyc_GHSL_5_MONOMER_474 or MetaCyc_GHSL_5_MONOMER_475 or MetaCyc_GHSL_5_MONOMER_476 or MetaCyc_GHSL_5_MONOMER_477 or MetaCyc_GHSL_5_MONOMER_478 or MetaCyc_GHSL_5_MONOMER_479 or MetaCyc_GHSL_5_MONOMER_480 or MetaCyc_GHSL_5_MONOMER_481 or MetaCyc_GHSL_5_MONOMER_482 or MetaCyc_GHSL_5_MONOMER_483 or MetaCyc_GHSL_5_MONOMER_484 or MetaCyc_GHSL_5_MONOMER_485 or MetaCyc_GHSL_5_MONOMER_486 or MetaCyc_GHSL_5_MONOMER_487 or MetaCyc_GHSL_5_MONOMER_488 or MetaCyc_GHSL_5_MONOMER_489 or MetaCyc_GHSL_5_MONOMER_490 or MetaCyc_GHSL_5_MONOMER_491 or MetaCyc_GHSL_5_MONOMER_492 or MetaCyc_GHSL_5_MONOMER_493 or MetaCyc_GHSL_5_MONOMER_494 or MetaCyc_GHSL_5_MONOMER_495 or MetaCyc_GHSL_5_MONOMER_496 or MetaCyc_GHSL_5_MONOMER_497 or MetaCyc_GHSL_5_MONOMER_498 or MetaCyc_GHSL_5_MONOMER_499 or MetaCyc_GHSL_5_MONOMER_500 or MetaCyc_GHSL_5_MONOMER_501 or MetaCyc_GHSL_5_MONOMER_502 or MetaCyc_GHSL_5_MONOMER_503 or MetaCyc_GHSL_5_MONOMER_504 or MetaCyc_GHSL_5_MONOMER_505 or MetaCyc_GHSL_5_MONOMER_506 or MetaCyc_GHSL_5_MONOMER_507 or MetaCyc_GHSL_5_MONOMER_508 or MetaCyc_GHSL_5_MONOMER_509 or MetaCyc_GHSL_5_MONOMER_510 or MetaCyc_GHSL_5_MONOMER_511 or MetaCyc_GHSL_5_MONOMER_512 or MetaCyc_GHSL_5_MONOMER_513 or MetaCyc_GHSL_5_MONOMER_514 or MetaCyc_GHSL_5_MONOMER_515 or MetaCyc_GHSL_5_MONOMER_516 or MetaCyc_GHSL_5_MONOMER_517 or MetaCyc_GHSL_5_MONOMER_518 or MetaCyc_GHSL_5_MONOMER_519 or MetaCyc_GHSL_5_MONOMER_520 or MetaCyc_GHSL_5_MONOMER_521 or MetaCyc_GHSL_5_MONOMER_522 or MetaCyc_GHSL_5_MONOMER_523 or MetaCyc_GHSL_5_MONOMER_524 or MetaCyc_GHSL_5_MONOMER_525 or MetaCyc_GHSL_5_MONOMER_526 or MetaCyc_GHSL_5_MONOMER_527 or MetaCyc_GHSL_5_MONOMER_528 or MetaCyc_GHSL_5_MONOMER_529 or MetaCyc_GHSL_5_MONOMER_530 or MetaCyc_GHSL_5_MONOMER_531 or MetaCyc_GHSL_5_MONOMER_532 or MetaCyc_GHSL_5_MONOMER_533 or MetaCyc_GHSL_5_MONOMER_534 or MetaCyc_GHSL_5_MONOMER_535 or MetaCyc_GHSL_5_MONOMER_536 or MetaCyc_GHSL_5_MONOMER_537 or MetaCyc_GHSL_5_MONOMER_538 or MetaCyc_GHSL_5_MONOMER_539 or MetaCyc_GHSL_5_MONOMER_540 or MetaCyc_GHSL_5_MONOMER_541 or MetaCyc_GHSL_5_MONOMER_542 or MetaCyc_GHSL_5_MONOMER_543 or MetaCyc_GHSL_5_MONOMER_544 or MetaCyc_GHSL_5_MONOMER_545 or MetaCyc_GHSL_5_MONOMER_546 or MetaCyc_GHSL_5_MONOMER_547 or MetaCyc_GHSL_5_MONOMER_548 or MetaCyc_GHSL_5_MONOMER_549 or MetaCyc_GHSL_5_MONOMER_550 or MetaCyc_GHSL_5_MONOMER_551 or MetaCyc_GHSL_5_MONOMER_552 or MetaCyc_GHSL_5_MONOMER_553 or MetaCyc_GHSL_5_MONOMER_554 or MetaCyc_GHSL_5_MONOMER_555 or MetaCyc_GHSL_5_MONOMER_556 or MetaCyc_GHSL_5_MONOMER_557 or MetaCyc_GHSL_5_MONOMER_558 or MetaCyc_GHSL_5_MONOMER_559 or MetaCyc_GHSL_5_MONOMER_560 or MetaCyc_GHSL_5_MONOMER_561 or MetaCyc_GHSL_5_MONOMER_562 or MetaCyc_GHSL_5_MONOMER_563 or MetaCyc_GHSL_5_MONOMER_564 or MetaCyc_GHSL_5_MONOMER_565 or MetaCyc_GHSL_5_MONOMER_566 or MetaCyc_GHSL_5_MONOMER_567 or MetaCyc_GHSL_5_MONOMER_568 or MetaCyc_GHSL_5_MONOMER_569 or MetaCyc_GHSL_5_MONOMER_570 or MetaCyc_GHSL_5_MONOMER_571 or MetaCyc_GHSL_5_MONOMER_572 or MetaCyc_GHSL_5_MONOMER_573 or MetaCyc_GHSL_5_MONOMER_574 or MetaCyc_GHSL_5_MONOMER_575 or MetaCyc_GHSL_5_MONOMER_576 or MetaCyc_GHSL_5_MONOMER_577 or MetaCyc_GHSL_5_MONOMER_578 or MetaCyc_GHSL_5_MONOMER_579 or MetaCyc_GHSL_5_MONOMER_580 or MetaCyc_GHSL_5_MONOMER_581 or MetaCyc_GHSL_5_MONOMER_582 or MetaCyc_GHSL_5_MONOMER_583 or MetaCyc_GHSL_5_MONOMER_584 or MetaCyc_GHSL_5_MONOMER_585 or MetaCyc_GHSL_5_MONOMER_586 or MetaCyc_GHSL_5_MONOMER_587 or MetaCyc_GHSL_5_MONOMER_588 or MetaCyc_GHSL_5_MONOMER_589 or MetaCyc_GHSL_5_MONOMER_590 or MetaCyc_GHSL_5_MONOMER_591 or MetaCyc_GHSL_5_MONOMER_592 or MetaCyc_GHSL_5_MONOMER_593 or MetaCyc_GHSL_5_MONOMER_594 or MetaCyc_GHSL_5_MONOMER_595 or MetaCyc_GHSL_5_MONOMER_596 or MetaCyc_GHSL_5_MONOMER_597 or MetaCyc_GHSL_5_MONOMER_598 or MetaCyc_GHSL_5_MONOMER_599 or MetaCyc_GHSL_5_MONOMER_600 or MetaCyc_GHSL_5_MONOMER_601 or MetaCyc_GHSL_5_MONOMER_602 or MetaCyc_GHSL_5_MONOMER_603 or MetaCyc_GHSL_5_MONOMER_604 or MetaCyc_GHSL_5_MONOMER_605 or MetaCyc_GHSL_5_MONOMER_606 or MetaCyc_GHSL_5_MONOMER_607 or MetaCyc_GHSL_5_MONOMER_608 or MetaCyc_GHSL_5_MONOMER_609 or MetaCyc_GHSL_5_MONOMER_610 or MetaCyc_GHSL_5_MONOMER_611 or MetaCyc_GHSL_5_MONOMER_612 or MetaCyc_GHSL_5_MONOMER_613 or MetaCyc_GHSL_5_MONOMER_614 or MetaCyc_GHSL_5_MONOMER_615 or MetaCyc_GHSL_5_MONOMER_616 or MetaCyc_GHSL_5_MONOMER_617 or MetaCyc_GHSL_5_MONOMER_618 or MetaCyc_GHSL_5_MONOMER_619 or MetaCyc_GHSL_5_MONOMER_620 or MetaCyc_GHSL_5_MONOMER_621 or MetaCyc_GHSL_5_MONOMER_622 or MetaCyc_GHSL_5_MONOMER_623 or MetaCyc_GHSL_5_MONOMER_624 or MetaCyc_GHSL_5_MONOMER_625 or MetaCyc_GHSL_5_MONOMER_626 or MetaCyc_GHSL_5_MONOMER_627 or MetaCyc_GHSL_5_MONOMER_628 or MetaCyc_GHSL_5_MONOMER_629 or MetaCyc_GHSL_5_MONOMER_630 or MetaCyc_GHSL_5_MONOMER_631 or MetaCyc_GHSL_5_MONOMER_632 or MetaCyc_GHSL_5_MONOMER_633 or MetaCyc_GHSL_5_MONOMER_634 or MetaCyc_GHSL_5_MONOMER_635 or MetaCyc_GHSL_5_MONOMER_636 or MetaCyc_GHSL_5_MONOMER_637 or MetaCyc_GHSL_5_MONOMER_638 or MetaCyc_GHSL_5_MONOMER_639 or MetaCyc_GHSL_5_MONOMER_640 or MetaCyc_GHSL_5_MONOMER_641 or MetaCyc_GHSL_5_MONOMER_642 or MetaCyc_GHSL_5_MONOMER_643 or MetaCyc_GHSL_5_MONOMER_644 or MetaCyc_GHSL_5_MONOMER_645 or MetaCyc_GHSL_5_MONOMER_646 or MetaCyc_GHSL_5_MONOMER_647 or MetaCyc_GHSL_5_MONOMER_648 or MetaCyc_GHSL_5_MONOMER_649 or MetaCyc_GHSL_5_MONOMER_650 or MetaCyc_GHSL_5_MONOMER_651 or MetaCyc_GHSL_5_MONOMER_652 or MetaCyc_GHSL_5_MONOMER_653 or MetaCyc_GHSL_5_MONOMER_654 or MetaCyc_GHSL_5_MONOMER_655 or MetaCyc_GHSL_5_MONOMER_656 or MetaCyc_GHSL_5_MONOMER_657 or MetaCyc_GHSL_5_MONOMER_658 or MetaCyc_GHSL_5_MONOMER_659 or MetaCyc_GHSL_5_MONOMER_660 or MetaCyc_GHSL_5_MONOMER_661 or MetaCyc_GHSL_5_MONOMER_662 or MetaCyc_GHSL_5_MONOMER_663 or MetaCyc_GHSL_5_MONOMER_664 or MetaCyc_GHSL_5_MONOMER_665 or MetaCyc_GHSL_5_MONOMER_666 or MetaCyc_GHSL_5_MONOMER_667 or MetaCyc_GHSL_5_MONOMER_668 or MetaCyc_GHSL_5_MONOMER_669 or MetaCyc_GHSL_5_MONOMER_670 or MetaCyc_GHSL_5_MONOMER_671 or MetaCyc_GHSL_5_MONOMER_672 or MetaCyc_GHSL_5_MONOMER_673 or MetaCyc_GHSL_5_MONOMER_674 or MetaCyc_GHSL_5_MONOMER_675 or MetaCyc_GHSL_5_MONOMER_676 or MetaCyc_GHSL_5_MONOMER_677 or MetaCyc_GHSL_5_MONOMER_678 or MetaCyc_GHSL_5_MONOMER_679 or MetaCyc_GHSL_5_MONOMER_680 or MetaCyc_GHSL_5_MONOMER_681 or MetaCyc_GHSL_5_MONOMER_682 or MetaCyc_GHSL_5_MONOMER_683 or MetaCyc_GHSL_5_MONOMER_684 or MetaCyc_GHSL_5_MONOMER_685 or MetaCyc_GHSL_5_MONOMER_686 or MetaCyc_GHSL_5_MONOMER_687 or MetaCyc_GHSL_5_MONOMER_688 or MetaCyc_GHSL_5_MONOMER_689 or MetaCyc_GHSL_5_MONOMER_690 or MetaCyc_GHSL_5_MONOMER_691 or MetaCyc_GHSL_5_MONOMER_692 or MetaCyc_GHSL_5_MONOMER_693 or MetaCyc_GHSL_5_MONOMER_694 or MetaCyc_GHSL_5_MONOMER_695 or MetaCyc_GHSL_5_MONOMER_696 or MetaCyc_GHSL_5_MONOMER_697 or MetaCyc_GHSL_5_MONOMER_698 or MetaCyc_GHSL_5_MONOMER_699 or MetaCyc_GHSL_5_MONOMER_700 or MetaCyc_GHSL_5_MONOMER_701 or MetaCyc_GHSL_5_MONOMER_702 or MetaCyc_GHSL_5_MONOMER_703 or MetaCyc_GHSL_5_MONOMER_704 or MetaCyc_GHSL_5_MONOMER_705 or MetaCyc_GHSL_5_MONOMER_706 or MetaCyc_GHSL_5_MONOMER_707 or MetaCyc_GHSL_5_MONOMER_708 or MetaCyc_GHSL_5_MONOMER_709 or MetaCyc_GHSL_5_MONOMER_710 or MetaCyc_GHSL_5_MONOMER_711 or MetaCyc_GHSL_5_MONOMER_712 or MetaCyc_GHSL_5_MONOMER_713 or MetaCyc_GHSL_5_MONOMER_714 or MetaCyc_GHSL_5_MONOMER_715 or MetaCyc_GHSL_5_MONOMER_716 or MetaCyc_GHSL_5_MONOMER_717 or MetaCyc_GHSL_5_MONOMER_718 or MetaCyc_GHSL_5_MONOMER_719 or MetaCyc_GHSL_5_MONOMER_720 or MetaCyc_GHSL_5_MONOMER_721 or MetaCyc_GHSL_5_MONOMER_722 or MetaCyc_GHSL_5_MONOMER_723 or MetaCyc_GHSL_5_MONOMER_724 or MetaCyc_GHSL_5_MONOMER_725 or MetaCyc_GHSL_5_MONOMER_726 or MetaCyc_GHSL_5_MONOMER_727 or MetaCyc_GHSL_5_MONOMER_728 or MetaCyc_GHSL_5_MONOMER_729 or MetaCyc_GHSL_5_MONOMER_730 or MetaCyc_GHSL_5_MONOMER_731 or MetaCyc_GHSL_5_MONOMER_732 or MetaCyc_GHSL_5_MONOMER_733 or MetaCyc_GHSL_5_MONOMER_734 or MetaCyc_GHSL_5_MONOMER_735 or MetaCyc_GHSL_5_MONOMER_736 or MetaCyc_GHSL_5_MONOMER_737 or MetaCyc_GHSL_5_MONOMER_738 or MetaCyc_GHSL_5_MONOMER_739 or MetaCyc_GHSL_5_MONOMER_740 or MetaCyc_GHSL_5_MONOMER_741 or MetaCyc_GHSL_5_MONOMER_742 or MetaCyc_GHSL_5_MONOMER_743 or MetaCyc_GHSL_5_MONOMER_744 or MetaCyc_GHSL_5_MONOMER_745 or MetaCyc_GHSL_5_MONOMER_746 or MetaCyc_GHSL_5_MONOMER_747 or MetaCyc_GHSL_5_MONOMER_748 or MetaCyc_GHSL_5_MONOMER_749 or MetaCyc_GHSL_5_MONOMER_750 or MetaCyc_GHSL_5_MONOMER_751 or MetaCyc_GHSL_5_MONOMER_752 or MetaCyc_GHSL_5_MONOMER_753 or MetaCyc_GHSL_5_MONOMER_754 or MetaCyc_GHSL_5_MONOMER_755 or MetaCyc_GHSL_5_MONOMER_756 or MetaCyc_GHSL_5_MONOMER_757 or MetaCyc_GHSL_5_MONOMER_758 or MetaCyc_GHSL_5_MONOMER_759 or MetaCyc_GHSL_5_MONOMER_760